# Cardiolipin Biosynthesis CL(a-13:0/a-15:0/18:2(9Z,11Z)/a-21:0)[rac] (PW574092)

Organism: Bos taurus
Category: Metabolic
Propagated by homology from PW365298

## Summary
Cardiolipin (CL) is an important component of the inner mitochondrial membrane where it constitutes about 20% of the total lipid composition. It is essential for the optimal function of numerous enzymes that are involved in mitochondrial energy metabolism (Wikipedia). Cardiolipin biosynthesis occurs mainly in the mitochondria, but there also exists an alternative synthesis route for CDP-diacylglycerol that takes place in the endoplasmic reticulum. This second route may supplement this pathway. All membrane-localized enzymes are coloured dark green in the image. First, dihydroxyacetone phosphate (or glycerone phosphate) from glycolysis is used by the cytosolic enzyme glycerol-3-phosphate dehydrogenase [NAD(+)] to synthesize sn-glycerol 3-phosphate. Second, the mitochondrial outer membrane enzyme glycerol-3-phosphate acyltransferase esterifies an acyl-group to the sn-1 position of sn-glycerol 3-phosphate to form 1-acyl-sn-glycerol 3-phosphate (lysophosphatidic acid or LPA). Third, the enzyme 1-acyl-sn-glycerol-3-phosphate acyltransferase converts LPA into phosphatidic acid (PA or 1,2-diacyl-sn-glycerol 3-phosphate) by esterifying an acyl-group to the sn-2 position of the glycerol backbone. PA is then transferred to the inner mitochondrial membrane to continue cardiolipin synthesis. Fourth, magnesium-dependent phosphatidate cytidylyltransferase catalyzes the conversion of PA into CDP-diacylglycerol. Fifth, CDP-diacylglycerol--glycerol-3-phosphate 3-phosphatidyltransferase synthesizes phosphatidylglycerophosphate (PGP). Sixth, phosphatidylglycerophosphatase and protein-tyrosine phosphatase dephosphorylates PGP to form phosphatidylglycerol (PG). Last, cardiolipin synthase catalyzes the synthesis of cardiolipin by transferring a phosphatidyl group from a second CDP-diacylglycerol to PG. It requires a divalent metal cation cofactor.

## Reactions among these elements
1. Dihydroxyacetone phosphate + NADH => Glycerol 3-phosphate + NAD; catalyst: Glycerol-3-phosphate dehydrogenase [NAD(+)], cytoplasmic (GPD1)
2. Anteisotridecanoyl-CoA + Glycerol 3-phosphate => Coenzyme A + LysoPA(a-13:0/0:0); catalyst: Glycerol-3-phosphate acyltransferase
3. LysoPA(a-13:0/0:0) + Anteisopentadecanoyl-CoA => PA(a-13:0/a-15:0) + Coenzyme A; catalyst: 1-Acyl-sn-glycerol-3-phosphate acyltransferase epsilon
4. Cytidine triphosphate + PA(a-13:0/a-15:0) => Pyrophosphate + CDP-DG(a-13:0/a-15:0); catalyst: Phosphatidate cytidylyltransferase 2
5. CDP-DG(a-13:0/a-15:0) + Glycerol 3-phosphate => PGP(a-13:0/a-15:0) + Cytidine monophosphate; catalyst: CDP-diacylglycerol--glycerol-3-phosphate 3-phosphatidyltransferase, mitochondrial

## Proteins
Glycerol-3-phosphate dehydrogenase [NAD(+)], cytoplasmic (GPD1, Q5EA88); Glycerol-3-phosphate dehydrogenase [NAD(+)], cytoplasmic (GPD1, Q2HJE6); Phosphatidate cytidylyltransferase 2 (CDS2, A0JNC1); CDP-diacylglycerol--glycerol-3-phosphate 3-phosphatidyltransferase, mitochondrial (PGS1, Q2KJ28); Glycerol-3-phosphate acyltransferase; 1-Acyl-sn-glycerol-3-phosphate acyltransferase epsilon; Phosphatidylglycerophosphatase and protein-tyrosine phosphatase 1; Cardiolipin synthase

## Genes in the diagram
GPAM, AGPAT4, PTPMT1, CRLS1

## Metabolites
Anteisopentadecanoyl-CoA; Anteisotridecanoyl-CoA; CDP-DG(18:2(9Z,11Z)/a-21:0); CDP-DG(a-13:0/a-15:0); Coenzyme A; Cytidine monophosphate; Cytidine triphosphate; Dihydroxyacetone phosphate; Glycerol 3-phosphate; Hydrogen Ion; LysoPA(a-13:0/0:0); NAD; NADH; PA(a-13:0/a-15:0); PG(16:0/16:0); PGP(a-13:0/a-15:0); Phosphate; Pyrophosphate; Water